Brucella_melitensis_16M_SEED_model (yw595/SEED): Arginine Biosynthesis
Organism: Brucella melitensis
8 reactions and 7 genes.

reaction | equation | compartment | EC | gene rule | PMID
rxn01637: N2-Acetyl-L-ornithine:2-oxoglutarate aminotransferase | 2-Oxoglutarate + N-Acetylornithine <=> L-Glutamate + 2-Acetamido-5-oxopentanoate | cytosol | 2.6.1.11 | peg.1620 | -
rxn00192: Acetyl-CoA:L-glutamate N-acetyltransferase | Acetyl-CoA + L-Glutamate => CoA + H+ + N-Acetyl-L-glutamate | cytosol | 2.3.1.1 | peg.124 | -
rxn01636: N2-Acetyl-L-ornithine:L-glutamate N-acetyltransferase | L-Glutamate + N-Acetylornithine <=> Ornithine + N-Acetyl-L-glutamate | cytosol | 2.3.1.35 | peg.124 | -
rxn01019: Carbamoyl-phosphate:L-ornithine carbamoyltransferase | Ornithine + Carbamoylphosphate => Phosphate + 2 H+ + Citrulline | cytosol | 2.1.3.3 | peg.1619 | -
rxn01434: L-Citrulline:L-aspartate ligase (AMP-forming) | ATP + L-Aspartate + Citrulline <=> PPi + AMP + L-Argininosuccinate | cytosol | 6.3.4.5 | peg.1869 | -
rxn00802: N-(L-Argininosuccinate) arginie-lyase | L-Argininosuccinate <=> L-Arginine + Fumarate | cytosol | 4.3.2.1 | peg.86 | -
rxn01917: ATP:N-acetyl-L-glutamate 5-phosphotransferase | ATP + H+ + N-Acetyl-L-glutamate <=> ADP + n-acetylglutamyl-phosphate | cytosol | 2.7.2.8 | peg.2332 | -
rxn02465: N-Acetyl-L-glutamate-5-semialdehyde:NADP+ 5-oxidoreductase | NADPH + n-acetylglutamyl-phosphate => NADP + Phosphate + 2-Acetamido-5-oxopentanoate | cytosol | 1.2.1.38 | peg.1170 | -

Genes: peg.86, peg.1620, peg.124, peg.1170, peg.1869, peg.1619, peg.2332